Starch and sucrose metabolism in Calditerrivibrio nitroreducens (strain DSM 19672 / NBRC 101217 / Yu37-1)
Subsystem of Path2Models BMID000000140866, a genome-scale metabolic model of Calditerrivibrio nitroreducens (strain DSM 19672 / NBRC 101217 / Yu37-1). It holds 9 reactions and 15 genes.
The model assigns no subsystems; reactions are grouped by the KEGG pathway of their KEGG reaction, so a group may be only a fragment of its pathway. Arrows are two-way because the pipeline did not curate directions.

- beta-D-fructofuranose 6-phosphate(2-) <=> alpha-D-glucose 6-phosphate(2-) in the intracellular. alpha-D-Glucose 6-phosphate ketol-isomerase (EC 5.3.1.9), encoded by Calni_1448 or MetaCyc_GHD1_1482_MONOMER.
- alpha-D-glucose 6-phosphate(2-) <=> alpha-D-glucose 1-phosphate(2-) in the intracellular. alpha-D-Glucose 1-phosphate 1,6-phosphomutase (EC 5.4.2.10, 5.4.2.2, 5.4.2.5, 5.4.2.6, 5.4.2.8), encoded by Calni_1381 or Calni_1989 or MetaCyc_GHD1_1414_MONOMER or MetaCyc_GHD1_2037_MONOMER.
- H(+) + diphosphate(3-) + UDP-D-glucose(2-) <=> H(+) + UTP (3-) + alpha-D-glucose 1-phosphate(2-) in the intracellular. UTP:alpha-D-glucose-1-phosphate uridylyltransferase (EC 2.7.7.9), encoded by Calni_1635 or MetaCyc_GHD1_1674_MONOMER.
- H(+) + diphosphate(3-) + CDP-D-glucose(2-) <=> H(+) + CTP(3-) + alpha-D-glucose 1-phosphate(2-) in the intracellular. CTP:alpha-D-glucose-1-phosphate cytidylyltransferase (EC 2.7.7.33), encoded by Calni_1164 or MetaCyc_GHD1_1186_MONOMER.
- linear maltodextrin + alpha-D-glucose 1-phosphate(2-) <=> starch + phosphate in the intracellular. 1,4-alpha-D-Glucan:orthophosphate alpha-D-glucosyltransferase (EC 2.4.1.1), encoded by Calni_0992.
- H(+) + alpha-D-glucose 6-phosphate(2-) + ADP <=> ATP + alpha-D-glucose in the intracellular. ATP:alpha-D-glucose 6-phosphotransferase (EC 2.7.1.1, 2.7.1.2), encoded by Calni_1083.
- H2O + alpha-D-glucose 6-phosphate(2-) <=> phosphate + alpha-D-glucose in the intracellular. alpha-D-Glucose 6-phosphate phosphohydrolase (EC 3.1.3.9), encoded by Calni_1083.
- H2O + UDP-D-glucose(2-) + 2 NAD(+) <=> 3 H(+) + 2 NADH(2-) + UDP-alpha-D-glucuronate(3-) in the intracellular. UDP-glucose:NAD+ 6-oxidoreductase (EC 1.1.1.22), encoded by Calni_2007 or MetaCyc_GHD1_2055_MONOMER.
- linear maltodextrin + ADP <=> ADP-D-glucose + linear maltodextrin in the intracellular. ADP-glucose:1,4-alpha-D-glucan 4-alpha-D-glucosyltransferase (EC 2.4.1.21), encoded by Calni_1709.

Genes: Calni_1448, MetaCyc_GHD1_1482_MONOMER, Calni_1381, Calni_1989, MetaCyc_GHD1_1414_MONOMER, MetaCyc_GHD1_2037_MONOMER, Calni_1083, Calni_1635, MetaCyc_GHD1_1674_MONOMER, Calni_2007, MetaCyc_GHD1_2055_MONOMER, Calni_1164, MetaCyc_GHD1_1186_MONOMER, Calni_0992, Calni_1709